One subsystem of AGORA2 Enterococcus faecalis SS 6, a genome-scale metabolic model of Enterococcus faecalis SS 6, version 2.01: 11 reactions and 15 genes.

1. 3-deoxy-D-arabino-heptulosonate 7-phosphate synthetase, EC 4.1.2.15
   D-Erythrose 4-phosphate + Water + Phosphoenolpyruvate -> 2-Dehydro-3-deoxy-D-arabino-heptonate 7-phosphate + hydrogenphosphate  (cytosol)
   Genes: unknown genes and UCG_RS10875

2. 3-dehydroquinate synthase, EC 4.2.3.4
   2-Dehydro-3-deoxy-D-arabino-heptonate 7-phosphate -> 3-Dehydroquinate + hydrogenphosphate  (cytosol)
   Genes: UCG_RS10880

3. 3-dehydroquinate dehydratase, irreversible, EC 4.2.1.10
   3-Dehydroquinate -> 3-Dehydroshikimate + Water  (cytosol)
   Genes: UCG_RS11695

4. shikimate dehydrogenase, EC 1.1.1.25
   3-Dehydroshikimate + proton + Nicotinamide adenine dinucleotide phosphate - reduced <-> Nicotinamide adenine dinucleotide phosphate + Shikimate  (cytosol)
   Genes: UCG_RS10870

5. shikimate kinase, EC 2.7.1.71
   ATP + Shikimate -> ADP + proton + Shikimate 5-phosphate  (cytosol)
   Genes: 1158621.3.1457_1.peg

6. 3-phosphoshikimate 1-carboxyvinyltransferase, EC 2.5.1.19
   Phosphoenolpyruvate + Shikimate 5-phosphate <-> 5-O-(1-Carboxyvinyl)-3-phosphoshikimate + hydrogenphosphate  (cytosol)
   Genes: 1158621.3.1456.peg

7. chorismate synthase, EC 4.2.3.5
   5-O-(1-Carboxyvinyl)-3-phosphoshikimate -> chorismate + hydrogenphosphate  (cytosol)
   Genes: 1158621.3.1454.peg

8. chorismate mutase, EC 5.4.99.5
   chorismate -> Prephenate  (cytosol)
   Genes: 1158621.3.249_10.peg or 1158621.3.2526_10.peg or 1158621.3.979_10.peg

9. L-arogenate:2-oxoglutarate aminotransferase, EC 2.6.1.57
   L-Arogenate + Oxaloacetate <-> L-aspartate + Prephenate  (cytosol)
   Genes: 1158621.3.152_21.peg or 1158621.3.1590_18.peg or 1158621.3.2089_21.peg or 1158621.3.807_21.peg

10. prephenate dehydratase, EC 4.2.1.51
   proton + Prephenate -> Carbon dioxide + Water + keto-phenylpyruvate  (cytosol)
   Genes: 1158621.3.1458_13.peg

11. Phenylalanine Transaminase, EC 2.6.1.1, 2.6.1.42, 2.6.1.5, 2.6.1.57, 2.6.1.58, 2.6.1.9
   2-Oxoglutarate + L-phenylalanine <-> L-glutamate + keto-phenylpyruvate  (cytosol)
   Genes: 1158621.3.152_21.peg or 1158621.3.1590_18.peg or 1158621.3.2089_21.peg or 1158621.3.807_21.peg

Genes: 1158621.3.249_10.peg, 1158621.3.2526_10.peg, 1158621.3.979_10.peg, 1158621.3.1454.peg, UCG_RS10875, UCG_RS10880, UCG_RS11695, 1158621.3.152_21.peg, 1158621.3.1590_18.peg, 1158621.3.2089_21.peg, 1158621.3.807_21.peg, 1158621.3.1458_13.peg, 1158621.3.1456.peg, UCG_RS10870, 1158621.3.1457_1.peg

Subsystem: Phenylalanine metabolism